One subsystem of Model Exported from COBRA Toolbox (emilpaulitz/PCM), a genome-scale metabolic model of an organism or community that the file does not name: 5926 reactions and 125 genes (part 15 of 223).

reaction | equation | compartment | EC | gene rule | PMID
ATPase | Adenosine 5-diphosphate [chloroplast] + Orthophosphate [chloroplast] + 4 H+, proton [thylakoidLumen] + 0.0162728 prot_G01651 [chloroplast] + 0.0328775 prot_G01661 [chloroplast] + 0.00481268 prot_G01687 [chloroplast] + 0.032 prot_G01773 [chloroplast] + 0.0149979 prot_P56759 [chloroplast] + 0.00568091 prot_P56760 [chloroplast] => H2O, water [chloroplast] + Adenosine 5-triphosphate [chloroplast] + 3 H+, proton [chloroplast] | several | 3.6.3.14 | ATTanz_1_CG10060 and ATTanz_1_CG10310 and ATTanz_1_CG10670 and ATTanz_1_CG10770 and AtCg00130 and AtCg00140 | -
ATPase (reversible) | H2O, water [chloroplast] + Adenosine 5-triphosphate [chloroplast] + 3 H+, proton [chloroplast] + 0.0162728 prot_G01651 [chloroplast] + 0.0328775 prot_G01661 [chloroplast] + 0.00481268 prot_G01687 [chloroplast] + 0.032 prot_G01773 [chloroplast] + 0.0149979 prot_P56759 [chloroplast] + 0.00568091 prot_P56760 [chloroplast] => Adenosine 5-diphosphate [chloroplast] + Orthophosphate [chloroplast] + 4 H+, proton [thylakoidLumen] | several | 3.6.3.14 | ATTanz_1_CG10060 and ATTanz_1_CG10310 and ATTanz_1_CG10670 and ATTanz_1_CG10770 and AtCg00130 and AtCg00140 | -
ATPase | Adenosine 5-diphosphate [chloroplast] + Orthophosphate [chloroplast] + 4 H+, proton [thylakoidLumen] + 0.032 prot_G01637 [chloroplast] + 0.0162728 prot_G01651 [chloroplast] + 0.0328775 prot_G01661 [chloroplast] + 0.00481268 prot_G01758 [chloroplast] + 0.0149979 prot_P56759 [chloroplast] + 0.00568091 prot_P56760 [chloroplast] => H2O, water [chloroplast] + Adenosine 5-triphosphate [chloroplast] + 3 H+, proton [chloroplast] | several | 3.6.3.14 | ATTanz_1_CG10060 and ATTanz_1_CG10310 and ATTanz_1_CG10660 and ATTanz_1_CG10780 and AtCg00130 and AtCg00140 | -
ATPase (reversible) | H2O, water [chloroplast] + Adenosine 5-triphosphate [chloroplast] + 3 H+, proton [chloroplast] + 0.032 prot_G01637 [chloroplast] + 0.0162728 prot_G01651 [chloroplast] + 0.0328775 prot_G01661 [chloroplast] + 0.00481268 prot_G01758 [chloroplast] + 0.0149979 prot_P56759 [chloroplast] + 0.00568091 prot_P56760 [chloroplast] => Adenosine 5-diphosphate [chloroplast] + Orthophosphate [chloroplast] + 4 H+, proton [thylakoidLumen] | several | 3.6.3.14 | ATTanz_1_CG10060 and ATTanz_1_CG10310 and ATTanz_1_CG10660 and ATTanz_1_CG10780 and AtCg00130 and AtCg00140 | -
ATPase | Adenosine 5-diphosphate [chloroplast] + Orthophosphate [chloroplast] + 4 H+, proton [thylakoidLumen] + 0.032 prot_G01637 [chloroplast] + 0.0162728 prot_G01651 [chloroplast] + 0.0328775 prot_G01681 [chloroplast] + 0.00481268 prot_G01687 [chloroplast] + 0.0149979 prot_P56759 [chloroplast] + 0.00568091 prot_P56760 [chloroplast] => H2O, water [chloroplast] + Adenosine 5-triphosphate [chloroplast] + 3 H+, proton [chloroplast] | several | 3.6.3.14 | ATTanz_1_CG10060 and ATTanz_1_CG10200 and ATTanz_1_CG10770 and ATTanz_1_CG10780 and AtCg00130 and AtCg00140 | -
ATPase (reversible) | H2O, water [chloroplast] + Adenosine 5-triphosphate [chloroplast] + 3 H+, proton [chloroplast] + 0.032 prot_G01637 [chloroplast] + 0.0162728 prot_G01651 [chloroplast] + 0.0328775 prot_G01681 [chloroplast] + 0.00481268 prot_G01687 [chloroplast] + 0.0149979 prot_P56759 [chloroplast] + 0.00568091 prot_P56760 [chloroplast] => Adenosine 5-diphosphate [chloroplast] + Orthophosphate [chloroplast] + 4 H+, proton [thylakoidLumen] | several | 3.6.3.14 | ATTanz_1_CG10060 and ATTanz_1_CG10200 and ATTanz_1_CG10770 and ATTanz_1_CG10780 and AtCg00130 and AtCg00140 | -
ATPase | Adenosine 5-diphosphate [chloroplast] + Orthophosphate [chloroplast] + 4 H+, proton [thylakoidLumen] + 0.0162728 prot_G01651 [chloroplast] + 0.0328775 prot_G01680 [chloroplast] + 0.00481268 prot_G01750 [chloroplast] + 0.032 prot_G01773 [chloroplast] + 0.0149979 prot_P56759 [chloroplast] + 0.00568091 prot_P56760 [chloroplast] => H2O, water [chloroplast] + Adenosine 5-triphosphate [chloroplast] + 3 H+, proton [chloroplast] | several | 3.6.3.14 | ATTanz_1_CG10060 and ATTanz_1_CG10120 and ATTanz_1_CG10670 and ATTanz_1_CG10960 and AtCg00130 and AtCg00140 | -
ATPase (reversible) | H2O, water [chloroplast] + Adenosine 5-triphosphate [chloroplast] + 3 H+, proton [chloroplast] + 0.0162728 prot_G01651 [chloroplast] + 0.0328775 prot_G01680 [chloroplast] + 0.00481268 prot_G01750 [chloroplast] + 0.032 prot_G01773 [chloroplast] + 0.0149979 prot_P56759 [chloroplast] + 0.00568091 prot_P56760 [chloroplast] => Adenosine 5-diphosphate [chloroplast] + Orthophosphate [chloroplast] + 4 H+, proton [thylakoidLumen] | several | 3.6.3.14 | ATTanz_1_CG10060 and ATTanz_1_CG10120 and ATTanz_1_CG10670 and ATTanz_1_CG10960 and AtCg00130 and AtCg00140 | -
ATPase | Adenosine 5-diphosphate [chloroplast] + Orthophosphate [chloroplast] + 4 H+, proton [thylakoidLumen] + 0.0162728 prot_G01651 [chloroplast] + 0.0328775 prot_G01680 [chloroplast] + 0.00481268 prot_G01758 [chloroplast] + 0.032 prot_G01770 [chloroplast] + 0.0149979 prot_P56759 [chloroplast] + 0.00568091 prot_P56760 [chloroplast] => H2O, water [chloroplast] + Adenosine 5-triphosphate [chloroplast] + 3 H+, proton [chloroplast] | several | 3.6.3.14 | ATTanz_1_CG10060 and ATTanz_1_CG10120 and ATTanz_1_CG10660 and ATTanz_1_CG10970 and AtCg00130 and AtCg00140 | -
ATPase (reversible) | H2O, water [chloroplast] + Adenosine 5-triphosphate [chloroplast] + 3 H+, proton [chloroplast] + 0.0162728 prot_G01651 [chloroplast] + 0.0328775 prot_G01680 [chloroplast] + 0.00481268 prot_G01758 [chloroplast] + 0.032 prot_G01770 [chloroplast] + 0.0149979 prot_P56759 [chloroplast] + 0.00568091 prot_P56760 [chloroplast] => Adenosine 5-diphosphate [chloroplast] + Orthophosphate [chloroplast] + 4 H+, proton [thylakoidLumen] | several | 3.6.3.14 | ATTanz_1_CG10060 and ATTanz_1_CG10120 and ATTanz_1_CG10660 and ATTanz_1_CG10970 and AtCg00130 and AtCg00140 | -
ATPase | Adenosine 5-diphosphate [chloroplast] + Orthophosphate [chloroplast] + 4 H+, proton [thylakoidLumen] + 0.032 prot_G01612 [chloroplast] + 0.0328775 prot_G01633 [chloroplast] + 0.00481268 prot_G01750 [chloroplast] + 0.0162728 prot_G01766 [chloroplast] + 0.0149979 prot_P56759 [chloroplast] + 0.00568091 prot_P56760 [chloroplast] => H2O, water [chloroplast] + Adenosine 5-triphosphate [chloroplast] + 3 H+, proton [chloroplast] | several | 3.6.3.14 | ATTanz_1_CG10210 and ATTanz_1_CG10450 and ATTanz_1_CG10870 and ATTanz_1_CG10960 and AtCg00130 and AtCg00140 | -
ATPase (reversible) | H2O, water [chloroplast] + Adenosine 5-triphosphate [chloroplast] + 3 H+, proton [chloroplast] + 0.032 prot_G01612 [chloroplast] + 0.0328775 prot_G01633 [chloroplast] + 0.00481268 prot_G01750 [chloroplast] + 0.0162728 prot_G01766 [chloroplast] + 0.0149979 prot_P56759 [chloroplast] + 0.00568091 prot_P56760 [chloroplast] => Adenosine 5-diphosphate [chloroplast] + Orthophosphate [chloroplast] + 4 H+, proton [thylakoidLumen] | several | 3.6.3.14 | ATTanz_1_CG10210 and ATTanz_1_CG10450 and ATTanz_1_CG10870 and ATTanz_1_CG10960 and AtCg00130 and AtCg00140 | -
ATPase | Adenosine 5-diphosphate [chloroplast] + Orthophosphate [chloroplast] + 4 H+, proton [thylakoidLumen] + 0.0328775 prot_G01645 [chloroplast] + 0.00481268 prot_G01687 [chloroplast] + 0.032 prot_G01773 [chloroplast] + 0.0162728 prot_G01781 [chloroplast] + 0.0149979 prot_P56759 [chloroplast] + 0.00568091 prot_P56760 [chloroplast] => H2O, water [chloroplast] + Adenosine 5-triphosphate [chloroplast] + 3 H+, proton [chloroplast] | several | 3.6.3.14 | ATTanz_1_CG10050 and ATTanz_1_CG10320 and ATTanz_1_CG10670 and ATTanz_1_CG10770 and AtCg00130 and AtCg00140 | -
ATPase (reversible) | H2O, water [chloroplast] + Adenosine 5-triphosphate [chloroplast] + 3 H+, proton [chloroplast] + 0.0328775 prot_G01645 [chloroplast] + 0.00481268 prot_G01687 [chloroplast] + 0.032 prot_G01773 [chloroplast] + 0.0162728 prot_G01781 [chloroplast] + 0.0149979 prot_P56759 [chloroplast] + 0.00568091 prot_P56760 [chloroplast] => Adenosine 5-diphosphate [chloroplast] + Orthophosphate [chloroplast] + 4 H+, proton [thylakoidLumen] | several | 3.6.3.14 | ATTanz_1_CG10050 and ATTanz_1_CG10320 and ATTanz_1_CG10670 and ATTanz_1_CG10770 and AtCg00130 and AtCg00140 | -
ATPase | Adenosine 5-diphosphate [chloroplast] + Orthophosphate [chloroplast] + 4 H+, proton [thylakoidLumen] + 0.032 prot_G01637 [chloroplast] + 0.0328775 prot_G01645 [chloroplast] + 0.00481268 prot_G01758 [chloroplast] + 0.0162728 prot_G01781 [chloroplast] + 0.0149979 prot_P56759 [chloroplast] + 0.00568091 prot_P56760 [chloroplast] => H2O, water [chloroplast] + Adenosine 5-triphosphate [chloroplast] + 3 H+, proton [chloroplast] | several | 3.6.3.14 | ATTanz_1_CG10050 and ATTanz_1_CG10320 and ATTanz_1_CG10660 and ATTanz_1_CG10780 and AtCg00130 and AtCg00140 | -
ATPase (reversible) | H2O, water [chloroplast] + Adenosine 5-triphosphate [chloroplast] + 3 H+, proton [chloroplast] + 0.032 prot_G01637 [chloroplast] + 0.0328775 prot_G01645 [chloroplast] + 0.00481268 prot_G01758 [chloroplast] + 0.0162728 prot_G01781 [chloroplast] + 0.0149979 prot_P56759 [chloroplast] + 0.00568091 prot_P56760 [chloroplast] => Adenosine 5-diphosphate [chloroplast] + Orthophosphate [chloroplast] + 4 H+, proton [thylakoidLumen] | several | 3.6.3.14 | ATTanz_1_CG10050 and ATTanz_1_CG10320 and ATTanz_1_CG10660 and ATTanz_1_CG10780 and AtCg00130 and AtCg00140 | -
ATPase | Adenosine 5-diphosphate [chloroplast] + Orthophosphate [chloroplast] + 4 H+, proton [thylakoidLumen] + 0.032 prot_G01637 [chloroplast] + 0.0328775 prot_G01645 [chloroplast] + 0.00481268 prot_G01687 [chloroplast] + 0.0162728 prot_G01766 [chloroplast] + 0.0149979 prot_P56759 [chloroplast] + 0.00568091 prot_P56760 [chloroplast] => H2O, water [chloroplast] + Adenosine 5-triphosphate [chloroplast] + 3 H+, proton [chloroplast] | several | 3.6.3.14 | ATTanz_1_CG10050 and ATTanz_1_CG10210 and ATTanz_1_CG10770 and ATTanz_1_CG10780 and AtCg00130 and AtCg00140 | -
ATPase (reversible) | H2O, water [chloroplast] + Adenosine 5-triphosphate [chloroplast] + 3 H+, proton [chloroplast] + 0.032 prot_G01637 [chloroplast] + 0.0328775 prot_G01645 [chloroplast] + 0.00481268 prot_G01687 [chloroplast] + 0.0162728 prot_G01766 [chloroplast] + 0.0149979 prot_P56759 [chloroplast] + 0.00568091 prot_P56760 [chloroplast] => Adenosine 5-diphosphate [chloroplast] + Orthophosphate [chloroplast] + 4 H+, proton [thylakoidLumen] | several | 3.6.3.14 | ATTanz_1_CG10050 and ATTanz_1_CG10210 and ATTanz_1_CG10770 and ATTanz_1_CG10780 and AtCg00130 and AtCg00140 | -
ATPase | Adenosine 5-diphosphate [chloroplast] + Orthophosphate [chloroplast] + 4 H+, proton [thylakoidLumen] + 0.0328775 prot_G01645 [chloroplast] + 0.00481268 prot_G01750 [chloroplast] + 0.032 prot_G01773 [chloroplast] + 0.0162728 prot_G01787 [chloroplast] + 0.0149979 prot_P56759 [chloroplast] + 0.00568091 prot_P56760 [chloroplast] => H2O, water [chloroplast] + Adenosine 5-triphosphate [chloroplast] + 3 H+, proton [chloroplast] | several | 3.6.3.14 | ATTanz_1_CG10050 and ATTanz_1_CG10130 and ATTanz_1_CG10670 and ATTanz_1_CG10960 and AtCg00130 and AtCg00140 | -
ATPase (reversible) | H2O, water [chloroplast] + Adenosine 5-triphosphate [chloroplast] + 3 H+, proton [chloroplast] + 0.0328775 prot_G01645 [chloroplast] + 0.00481268 prot_G01750 [chloroplast] + 0.032 prot_G01773 [chloroplast] + 0.0162728 prot_G01787 [chloroplast] + 0.0149979 prot_P56759 [chloroplast] + 0.00568091 prot_P56760 [chloroplast] => Adenosine 5-diphosphate [chloroplast] + Orthophosphate [chloroplast] + 4 H+, proton [thylakoidLumen] | several | 3.6.3.14 | ATTanz_1_CG10050 and ATTanz_1_CG10130 and ATTanz_1_CG10670 and ATTanz_1_CG10960 and AtCg00130 and AtCg00140 | -
ATPase | Adenosine 5-diphosphate [chloroplast] + Orthophosphate [chloroplast] + 4 H+, proton [thylakoidLumen] + 0.0328775 prot_G01645 [chloroplast] + 0.00481268 prot_G01758 [chloroplast] + 0.032 prot_G01770 [chloroplast] + 0.0162728 prot_G01787 [chloroplast] + 0.0149979 prot_P56759 [chloroplast] + 0.00568091 prot_P56760 [chloroplast] => H2O, water [chloroplast] + Adenosine 5-triphosphate [chloroplast] + 3 H+, proton [chloroplast] | several | 3.6.3.14 | ATTanz_1_CG10050 and ATTanz_1_CG10130 and ATTanz_1_CG10660 and ATTanz_1_CG10970 and AtCg00130 and AtCg00140 | -
ATPase (reversible) | H2O, water [chloroplast] + Adenosine 5-triphosphate [chloroplast] + 3 H+, proton [chloroplast] + 0.0328775 prot_G01645 [chloroplast] + 0.00481268 prot_G01758 [chloroplast] + 0.032 prot_G01770 [chloroplast] + 0.0162728 prot_G01787 [chloroplast] + 0.0149979 prot_P56759 [chloroplast] + 0.00568091 prot_P56760 [chloroplast] => Adenosine 5-diphosphate [chloroplast] + Orthophosphate [chloroplast] + 4 H+, proton [thylakoidLumen] | several | 3.6.3.14 | ATTanz_1_CG10050 and ATTanz_1_CG10130 and ATTanz_1_CG10660 and ATTanz_1_CG10970 and AtCg00130 and AtCg00140 | -
ATPase | Adenosine 5-diphosphate [chloroplast] + Orthophosphate [chloroplast] + 4 H+, proton [thylakoidLumen] + 0.032 prot_G01637 [chloroplast] + 0.0328775 prot_G01680 [chloroplast] + 0.00481268 prot_G01687 [chloroplast] + 0.0162728 prot_G01787 [chloroplast] + 0.0149979 prot_P56759 [chloroplast] + 0.00568091 prot_P56760 [chloroplast] => H2O, water [chloroplast] + Adenosine 5-triphosphate [chloroplast] + 3 H+, proton [chloroplast] | several | 3.6.3.14 | ATTanz_1_CG10120 and ATTanz_1_CG10130 and ATTanz_1_CG10770 and ATTanz_1_CG10780 and AtCg00130 and AtCg00140 | -
ATPase (reversible) | H2O, water [chloroplast] + Adenosine 5-triphosphate [chloroplast] + 3 H+, proton [chloroplast] + 0.032 prot_G01637 [chloroplast] + 0.0328775 prot_G01680 [chloroplast] + 0.00481268 prot_G01687 [chloroplast] + 0.0162728 prot_G01787 [chloroplast] + 0.0149979 prot_P56759 [chloroplast] + 0.00568091 prot_P56760 [chloroplast] => Adenosine 5-diphosphate [chloroplast] + Orthophosphate [chloroplast] + 4 H+, proton [thylakoidLumen] | several | 3.6.3.14 | ATTanz_1_CG10120 and ATTanz_1_CG10130 and ATTanz_1_CG10770 and ATTanz_1_CG10780 and AtCg00130 and AtCg00140 | -
ATPase | Adenosine 5-diphosphate [chloroplast] + Orthophosphate [chloroplast] + 4 H+, proton [thylakoidLumen] + 0.0162728 prot_G01651 [chloroplast] + 0.00481268 prot_G01660 [chloroplast] + 0.0328775 prot_G01681 [chloroplast] + 0.032 prot_G01773 [chloroplast] + 0.0149979 prot_P56759 [chloroplast] + 0.00568091 prot_P56760 [chloroplast] => H2O, water [chloroplast] + Adenosine 5-triphosphate [chloroplast] + 3 H+, proton [chloroplast] | several | 3.6.3.14 | ATTanz_1_CG10060 and ATTanz_1_CG10200 and ATTanz_1_CG10670 and ATTanz_1_CG10860 and AtCg00130 and AtCg00140 | -
ATPase (reversible) | H2O, water [chloroplast] + Adenosine 5-triphosphate [chloroplast] + 3 H+, proton [chloroplast] + 0.0162728 prot_G01651 [chloroplast] + 0.00481268 prot_G01660 [chloroplast] + 0.0328775 prot_G01681 [chloroplast] + 0.032 prot_G01773 [chloroplast] + 0.0149979 prot_P56759 [chloroplast] + 0.00568091 prot_P56760 [chloroplast] => Adenosine 5-diphosphate [chloroplast] + Orthophosphate [chloroplast] + 4 H+, proton [thylakoidLumen] | several | 3.6.3.14 | ATTanz_1_CG10060 and ATTanz_1_CG10200 and ATTanz_1_CG10670 and ATTanz_1_CG10860 and AtCg00130 and AtCg00140 | -
ATPase | Adenosine 5-diphosphate [chloroplast] + Orthophosphate [chloroplast] + 4 H+, proton [thylakoidLumen] + 0.032 prot_G01612 [chloroplast] + 0.0162728 prot_G01651 [chloroplast] + 0.0328775 prot_G01681 [chloroplast] + 0.00481268 prot_G01758 [chloroplast] + 0.0149979 prot_P56759 [chloroplast] + 0.00568091 prot_P56760 [chloroplast] => H2O, water [chloroplast] + Adenosine 5-triphosphate [chloroplast] + 3 H+, proton [chloroplast] | several | 3.6.3.14 | ATTanz_1_CG10060 and ATTanz_1_CG10200 and ATTanz_1_CG10660 and ATTanz_1_CG10870 and AtCg00130 and AtCg00140 | -
ATPase (reversible) | H2O, water [chloroplast] + Adenosine 5-triphosphate [chloroplast] + 3 H+, proton [chloroplast] + 0.032 prot_G01612 [chloroplast] + 0.0162728 prot_G01651 [chloroplast] + 0.0328775 prot_G01681 [chloroplast] + 0.00481268 prot_G01758 [chloroplast] + 0.0149979 prot_P56759 [chloroplast] + 0.00568091 prot_P56760 [chloroplast] => Adenosine 5-diphosphate [chloroplast] + Orthophosphate [chloroplast] + 4 H+, proton [thylakoidLumen] | several | 3.6.3.14 | ATTanz_1_CG10060 and ATTanz_1_CG10200 and ATTanz_1_CG10660 and ATTanz_1_CG10870 and AtCg00130 and AtCg00140 | -
ATPase | Adenosine 5-diphosphate [chloroplast] + Orthophosphate [chloroplast] + 4 H+, proton [thylakoidLumen] + 0.0328775 prot_G01645 [chloroplast] + 0.00481268 prot_G01660 [chloroplast] + 0.0162728 prot_G01766 [chloroplast] + 0.032 prot_G01773 [chloroplast] + 0.0149979 prot_P56759 [chloroplast] + 0.00568091 prot_P56760 [chloroplast] => H2O, water [chloroplast] + Adenosine 5-triphosphate [chloroplast] + 3 H+, proton [chloroplast] | several | 3.6.3.14 | ATTanz_1_CG10050 and ATTanz_1_CG10210 and ATTanz_1_CG10670 and ATTanz_1_CG10860 and AtCg00130 and AtCg00140 | -
ATPase (reversible) | H2O, water [chloroplast] + Adenosine 5-triphosphate [chloroplast] + 3 H+, proton [chloroplast] + 0.0328775 prot_G01645 [chloroplast] + 0.00481268 prot_G01660 [chloroplast] + 0.0162728 prot_G01766 [chloroplast] + 0.032 prot_G01773 [chloroplast] + 0.0149979 prot_P56759 [chloroplast] + 0.00568091 prot_P56760 [chloroplast] => Adenosine 5-diphosphate [chloroplast] + Orthophosphate [chloroplast] + 4 H+, proton [thylakoidLumen] | several | 3.6.3.14 | ATTanz_1_CG10050 and ATTanz_1_CG10210 and ATTanz_1_CG10670 and ATTanz_1_CG10860 and AtCg00130 and AtCg00140 | -
ATPase | Adenosine 5-diphosphate [chloroplast] + Orthophosphate [chloroplast] + 4 H+, proton [thylakoidLumen] + 0.032 prot_G01612 [chloroplast] + 0.0328775 prot_G01645 [chloroplast] + 0.00481268 prot_G01758 [chloroplast] + 0.0162728 prot_G01766 [chloroplast] + 0.0149979 prot_P56759 [chloroplast] + 0.00568091 prot_P56760 [chloroplast] => H2O, water [chloroplast] + Adenosine 5-triphosphate [chloroplast] + 3 H+, proton [chloroplast] | several | 3.6.3.14 | ATTanz_1_CG10050 and ATTanz_1_CG10210 and ATTanz_1_CG10660 and ATTanz_1_CG10870 and AtCg00130 and AtCg00140 | -
ATPase (reversible) | H2O, water [chloroplast] + Adenosine 5-triphosphate [chloroplast] + 3 H+, proton [chloroplast] + 0.032 prot_G01612 [chloroplast] + 0.0328775 prot_G01645 [chloroplast] + 0.00481268 prot_G01758 [chloroplast] + 0.0162728 prot_G01766 [chloroplast] + 0.0149979 prot_P56759 [chloroplast] + 0.00568091 prot_P56760 [chloroplast] => Adenosine 5-diphosphate [chloroplast] + Orthophosphate [chloroplast] + 4 H+, proton [thylakoidLumen] | several | 3.6.3.14 | ATTanz_1_CG10050 and ATTanz_1_CG10210 and ATTanz_1_CG10660 and ATTanz_1_CG10870 and AtCg00130 and AtCg00140 | -
ATPase | Adenosine 5-diphosphate [chloroplast] + Orthophosphate [chloroplast] + 4 H+, proton [thylakoidLumen] + 0.0328775 prot_G01633 [chloroplast] + 0.00481268 prot_G01660 [chloroplast] + 0.0162728 prot_G01766 [chloroplast] + 0.032 prot_G01770 [chloroplast] + 0.0149979 prot_P56759 [chloroplast] + 0.00568091 prot_P56760 [chloroplast] => H2O, water [chloroplast] + Adenosine 5-triphosphate [chloroplast] + 3 H+, proton [chloroplast] | several | 3.6.3.14 | ATTanz_1_CG10210 and ATTanz_1_CG10450 and ATTanz_1_CG10860 and ATTanz_1_CG10970 and AtCg00130 and AtCg00140 | -
ATPase (reversible) | H2O, water [chloroplast] + Adenosine 5-triphosphate [chloroplast] + 3 H+, proton [chloroplast] + 0.0328775 prot_G01633 [chloroplast] + 0.00481268 prot_G01660 [chloroplast] + 0.0162728 prot_G01766 [chloroplast] + 0.032 prot_G01770 [chloroplast] + 0.0149979 prot_P56759 [chloroplast] + 0.00568091 prot_P56760 [chloroplast] => Adenosine 5-diphosphate [chloroplast] + Orthophosphate [chloroplast] + 4 H+, proton [thylakoidLumen] | several | 3.6.3.14 | ATTanz_1_CG10210 and ATTanz_1_CG10450 and ATTanz_1_CG10860 and ATTanz_1_CG10970 and AtCg00130 and AtCg00140 | -
ATPase | Adenosine 5-diphosphate [chloroplast] + Orthophosphate [chloroplast] + 4 H+, proton [thylakoidLumen] + 0.00481268 prot_G01660 [chloroplast] + 0.0328775 prot_G01680 [chloroplast] + 0.032 prot_G01773 [chloroplast] + 0.0162728 prot_G01787 [chloroplast] + 0.0149979 prot_P56759 [chloroplast] + 0.00568091 prot_P56760 [chloroplast] => H2O, water [chloroplast] + Adenosine 5-triphosphate [chloroplast] + 3 H+, proton [chloroplast] | several | 3.6.3.14 | ATTanz_1_CG10120 and ATTanz_1_CG10130 and ATTanz_1_CG10670 and ATTanz_1_CG10860 and AtCg00130 and AtCg00140 | -
ATPase (reversible) | H2O, water [chloroplast] + Adenosine 5-triphosphate [chloroplast] + 3 H+, proton [chloroplast] + 0.00481268 prot_G01660 [chloroplast] + 0.0328775 prot_G01680 [chloroplast] + 0.032 prot_G01773 [chloroplast] + 0.0162728 prot_G01787 [chloroplast] + 0.0149979 prot_P56759 [chloroplast] + 0.00568091 prot_P56760 [chloroplast] => Adenosine 5-diphosphate [chloroplast] + Orthophosphate [chloroplast] + 4 H+, proton [thylakoidLumen] | several | 3.6.3.14 | ATTanz_1_CG10120 and ATTanz_1_CG10130 and ATTanz_1_CG10670 and ATTanz_1_CG10860 and AtCg00130 and AtCg00140 | -
ATPase | Adenosine 5-diphosphate [chloroplast] + Orthophosphate [chloroplast] + 4 H+, proton [thylakoidLumen] + 0.032 prot_G01612 [chloroplast] + 0.0328775 prot_G01680 [chloroplast] + 0.00481268 prot_G01758 [chloroplast] + 0.0162728 prot_G01787 [chloroplast] + 0.0149979 prot_P56759 [chloroplast] + 0.00568091 prot_P56760 [chloroplast] => H2O, water [chloroplast] + Adenosine 5-triphosphate [chloroplast] + 3 H+, proton [chloroplast] | several | 3.6.3.14 | ATTanz_1_CG10120 and ATTanz_1_CG10130 and ATTanz_1_CG10660 and ATTanz_1_CG10870 and AtCg00130 and AtCg00140 | -
ATPase (reversible) | H2O, water [chloroplast] + Adenosine 5-triphosphate [chloroplast] + 3 H+, proton [chloroplast] + 0.032 prot_G01612 [chloroplast] + 0.0328775 prot_G01680 [chloroplast] + 0.00481268 prot_G01758 [chloroplast] + 0.0162728 prot_G01787 [chloroplast] + 0.0149979 prot_P56759 [chloroplast] + 0.00568091 prot_P56760 [chloroplast] => Adenosine 5-diphosphate [chloroplast] + Orthophosphate [chloroplast] + 4 H+, proton [thylakoidLumen] | several | 3.6.3.14 | ATTanz_1_CG10120 and ATTanz_1_CG10130 and ATTanz_1_CG10660 and ATTanz_1_CG10870 and AtCg00130 and AtCg00140 | -
ATPase | Adenosine 5-diphosphate [chloroplast] + Orthophosphate [chloroplast] + 4 H+, proton [thylakoidLumen] + 0.0328775 prot_G01661 [chloroplast] + 0.00481268 prot_G01758 [chloroplast] + 0.032 prot_G01773 [chloroplast] + 0.0162728 prot_G01787 [chloroplast] + 0.0149979 prot_P56759 [chloroplast] + 0.00568091 prot_P56760 [chloroplast] => H2O, water [chloroplast] + Adenosine 5-triphosphate [chloroplast] + 3 H+, proton [chloroplast] | several | 3.6.3.14 | ATTanz_1_CG10130 and ATTanz_1_CG10310 and ATTanz_1_CG10660 and ATTanz_1_CG10670 and AtCg00130 and AtCg00140 | -
ATPase (reversible) | H2O, water [chloroplast] + Adenosine 5-triphosphate [chloroplast] + 3 H+, proton [chloroplast] + 0.0328775 prot_G01661 [chloroplast] + 0.00481268 prot_G01758 [chloroplast] + 0.032 prot_G01773 [chloroplast] + 0.0162728 prot_G01787 [chloroplast] + 0.0149979 prot_P56759 [chloroplast] + 0.00568091 prot_P56760 [chloroplast] => Adenosine 5-diphosphate [chloroplast] + Orthophosphate [chloroplast] + 4 H+, proton [thylakoidLumen] | several | 3.6.3.14 | ATTanz_1_CG10130 and ATTanz_1_CG10310 and ATTanz_1_CG10660 and ATTanz_1_CG10670 and AtCg00130 and AtCg00140 | -
ATPase | Adenosine 5-diphosphate [chloroplast] + Orthophosphate [chloroplast] + 4 H+, proton [thylakoidLumen] + 0.0328775 prot_G01681 [chloroplast] + 0.00481268 prot_G01687 [chloroplast] + 0.032 prot_G01773 [chloroplast] + 0.0162728 prot_G01787 [chloroplast] + 0.0149979 prot_P56759 [chloroplast] + 0.00568091 prot_P56760 [chloroplast] => H2O, water [chloroplast] + Adenosine 5-triphosphate [chloroplast] + 3 H+, proton [chloroplast] | several | 3.6.3.14 | ATTanz_1_CG10130 and ATTanz_1_CG10200 and ATTanz_1_CG10670 and ATTanz_1_CG10770 and AtCg00130 and AtCg00140 | -
ATPase (reversible) | H2O, water [chloroplast] + Adenosine 5-triphosphate [chloroplast] + 3 H+, proton [chloroplast] + 0.0328775 prot_G01681 [chloroplast] + 0.00481268 prot_G01687 [chloroplast] + 0.032 prot_G01773 [chloroplast] + 0.0162728 prot_G01787 [chloroplast] + 0.0149979 prot_P56759 [chloroplast] + 0.00568091 prot_P56760 [chloroplast] => Adenosine 5-diphosphate [chloroplast] + Orthophosphate [chloroplast] + 4 H+, proton [thylakoidLumen] | several | 3.6.3.14 | ATTanz_1_CG10130 and ATTanz_1_CG10200 and ATTanz_1_CG10670 and ATTanz_1_CG10770 and AtCg00130 and AtCg00140 | -
ATPase | Adenosine 5-diphosphate [chloroplast] + Orthophosphate [chloroplast] + 4 H+, proton [thylakoidLumen] + 0.032 prot_G01637 [chloroplast] + 0.0328775 prot_G01681 [chloroplast] + 0.00481268 prot_G01758 [chloroplast] + 0.0162728 prot_G01787 [chloroplast] + 0.0149979 prot_P56759 [chloroplast] + 0.00568091 prot_P56760 [chloroplast] => H2O, water [chloroplast] + Adenosine 5-triphosphate [chloroplast] + 3 H+, proton [chloroplast] | several | 3.6.3.14 | ATTanz_1_CG10130 and ATTanz_1_CG10200 and ATTanz_1_CG10660 and ATTanz_1_CG10780 and AtCg00130 and AtCg00140 | -
ATPase (reversible) | H2O, water [chloroplast] + Adenosine 5-triphosphate [chloroplast] + 3 H+, proton [chloroplast] + 0.032 prot_G01637 [chloroplast] + 0.0328775 prot_G01681 [chloroplast] + 0.00481268 prot_G01758 [chloroplast] + 0.0162728 prot_G01787 [chloroplast] + 0.0149979 prot_P56759 [chloroplast] + 0.00568091 prot_P56760 [chloroplast] => Adenosine 5-diphosphate [chloroplast] + Orthophosphate [chloroplast] + 4 H+, proton [thylakoidLumen] | several | 3.6.3.14 | ATTanz_1_CG10130 and ATTanz_1_CG10200 and ATTanz_1_CG10660 and ATTanz_1_CG10780 and AtCg00130 and AtCg00140 | -
ATPase | Adenosine 5-diphosphate [chloroplast] + Orthophosphate [chloroplast] + 4 H+, proton [thylakoidLumen] + 0.0328775 prot_G01680 [chloroplast] + 0.00481268 prot_G01758 [chloroplast] + 0.032 prot_G01773 [chloroplast] + 0.0162728 prot_G01781 [chloroplast] + 0.0149979 prot_P56759 [chloroplast] + 0.00568091 prot_P56760 [chloroplast] => H2O, water [chloroplast] + Adenosine 5-triphosphate [chloroplast] + 3 H+, proton [chloroplast] | several | 3.6.3.14 | ATTanz_1_CG10120 and ATTanz_1_CG10320 and ATTanz_1_CG10660 and ATTanz_1_CG10670 and AtCg00130 and AtCg00140 | -
ATPase (reversible) | H2O, water [chloroplast] + Adenosine 5-triphosphate [chloroplast] + 3 H+, proton [chloroplast] + 0.0328775 prot_G01680 [chloroplast] + 0.00481268 prot_G01758 [chloroplast] + 0.032 prot_G01773 [chloroplast] + 0.0162728 prot_G01781 [chloroplast] + 0.0149979 prot_P56759 [chloroplast] + 0.00568091 prot_P56760 [chloroplast] => Adenosine 5-diphosphate [chloroplast] + Orthophosphate [chloroplast] + 4 H+, proton [thylakoidLumen] | several | 3.6.3.14 | ATTanz_1_CG10120 and ATTanz_1_CG10320 and ATTanz_1_CG10660 and ATTanz_1_CG10670 and AtCg00130 and AtCg00140 | -
ATPase | Adenosine 5-diphosphate [chloroplast] + Orthophosphate [chloroplast] + 4 H+, proton [thylakoidLumen] + 0.0328775 prot_G01680 [chloroplast] + 0.00481268 prot_G01687 [chloroplast] + 0.0162728 prot_G01766 [chloroplast] + 0.032 prot_G01773 [chloroplast] + 0.0149979 prot_P56759 [chloroplast] + 0.00568091 prot_P56760 [chloroplast] => H2O, water [chloroplast] + Adenosine 5-triphosphate [chloroplast] + 3 H+, proton [chloroplast] | several | 3.6.3.14 | ATTanz_1_CG10120 and ATTanz_1_CG10210 and ATTanz_1_CG10670 and ATTanz_1_CG10770 and AtCg00130 and AtCg00140 | -
ATPase (reversible) | H2O, water [chloroplast] + Adenosine 5-triphosphate [chloroplast] + 3 H+, proton [chloroplast] + 0.0328775 prot_G01680 [chloroplast] + 0.00481268 prot_G01687 [chloroplast] + 0.0162728 prot_G01766 [chloroplast] + 0.032 prot_G01773 [chloroplast] + 0.0149979 prot_P56759 [chloroplast] + 0.00568091 prot_P56760 [chloroplast] => Adenosine 5-diphosphate [chloroplast] + Orthophosphate [chloroplast] + 4 H+, proton [thylakoidLumen] | several | 3.6.3.14 | ATTanz_1_CG10120 and ATTanz_1_CG10210 and ATTanz_1_CG10670 and ATTanz_1_CG10770 and AtCg00130 and AtCg00140 | -
ATPase | Adenosine 5-diphosphate [chloroplast] + Orthophosphate [chloroplast] + 4 H+, proton [thylakoidLumen] + 0.032 prot_G01637 [chloroplast] + 0.0328775 prot_G01680 [chloroplast] + 0.00481268 prot_G01758 [chloroplast] + 0.0162728 prot_G01766 [chloroplast] + 0.0149979 prot_P56759 [chloroplast] + 0.00568091 prot_P56760 [chloroplast] => H2O, water [chloroplast] + Adenosine 5-triphosphate [chloroplast] + 3 H+, proton [chloroplast] | several | 3.6.3.14 | ATTanz_1_CG10120 and ATTanz_1_CG10210 and ATTanz_1_CG10660 and ATTanz_1_CG10780 and AtCg00130 and AtCg00140 | -
ATPase (reversible) | H2O, water [chloroplast] + Adenosine 5-triphosphate [chloroplast] + 3 H+, proton [chloroplast] + 0.032 prot_G01637 [chloroplast] + 0.0328775 prot_G01680 [chloroplast] + 0.00481268 prot_G01758 [chloroplast] + 0.0162728 prot_G01766 [chloroplast] + 0.0149979 prot_P56759 [chloroplast] + 0.00568091 prot_P56760 [chloroplast] => Adenosine 5-diphosphate [chloroplast] + Orthophosphate [chloroplast] + 4 H+, proton [thylakoidLumen] | several | 3.6.3.14 | ATTanz_1_CG10120 and ATTanz_1_CG10210 and ATTanz_1_CG10660 and ATTanz_1_CG10780 and AtCg00130 and AtCg00140 | -
ATPase | Adenosine 5-diphosphate [chloroplast] + Orthophosphate [chloroplast] + 4 H+, proton [thylakoidLumen] + 0.0328775 prot_G01572 [chloroplast] + 0.0162728 prot_G01651 [chloroplast] + 0.00481268 prot_G01758 [chloroplast] + 0.032 prot_G01773 [chloroplast] + 0.0149979 prot_P56759 [chloroplast] + 0.00568091 prot_P56760 [chloroplast] => H2O, water [chloroplast] + Adenosine 5-triphosphate [chloroplast] + 3 H+, proton [chloroplast] | several | 3.6.3.14 | ATTanz_1_CG10060 and ATTanz_1_CG10370 and ATTanz_1_CG10660 and ATTanz_1_CG10670 and AtCg00130 and AtCg00140 | -
ATPase (reversible) | H2O, water [chloroplast] + Adenosine 5-triphosphate [chloroplast] + 3 H+, proton [chloroplast] + 0.0328775 prot_G01572 [chloroplast] + 0.0162728 prot_G01651 [chloroplast] + 0.00481268 prot_G01758 [chloroplast] + 0.032 prot_G01773 [chloroplast] + 0.0149979 prot_P56759 [chloroplast] + 0.00568091 prot_P56760 [chloroplast] => Adenosine 5-diphosphate [chloroplast] + Orthophosphate [chloroplast] + 4 H+, proton [thylakoidLumen] | several | 3.6.3.14 | ATTanz_1_CG10060 and ATTanz_1_CG10370 and ATTanz_1_CG10660 and ATTanz_1_CG10670 and AtCg00130 and AtCg00140 | -
ATPase | Adenosine 5-diphosphate [chloroplast] + Orthophosphate [chloroplast] + 4 H+, proton [thylakoidLumen] + 0.0328775 prot_G01645 [chloroplast] + 0.00481268 prot_G01758 [chloroplast] + 0.0162728 prot_G01762 [chloroplast] + 0.032 prot_G01773 [chloroplast] + 0.0149979 prot_P56759 [chloroplast] + 0.00568091 prot_P56760 [chloroplast] => H2O, water [chloroplast] + Adenosine 5-triphosphate [chloroplast] + 3 H+, proton [chloroplast] | several | 3.6.3.14 | ATTanz_1_CG10050 and ATTanz_1_CG10380 and ATTanz_1_CG10660 and ATTanz_1_CG10670 and AtCg00130 and AtCg00140 | -
ATPase (reversible) | H2O, water [chloroplast] + Adenosine 5-triphosphate [chloroplast] + 3 H+, proton [chloroplast] + 0.0328775 prot_G01645 [chloroplast] + 0.00481268 prot_G01758 [chloroplast] + 0.0162728 prot_G01762 [chloroplast] + 0.032 prot_G01773 [chloroplast] + 0.0149979 prot_P56759 [chloroplast] + 0.00568091 prot_P56760 [chloroplast] => Adenosine 5-diphosphate [chloroplast] + Orthophosphate [chloroplast] + 4 H+, proton [thylakoidLumen] | several | 3.6.3.14 | ATTanz_1_CG10050 and ATTanz_1_CG10380 and ATTanz_1_CG10660 and ATTanz_1_CG10670 and AtCg00130 and AtCg00140 | -
ATPase | Adenosine 5-diphosphate [chloroplast] + Orthophosphate [chloroplast] + 4 H+, proton [thylakoidLumen] + 0.032 prot_G01612 [chloroplast] + 0.0162728 prot_G01615 [chloroplast] + 0.0328775 prot_G01681 [chloroplast] + 0.00481268 prot_G01750 [chloroplast] + 0.0149979 prot_P56759 [chloroplast] + 0.00568091 prot_P56760 [chloroplast] => H2O, water [chloroplast] + Adenosine 5-triphosphate [chloroplast] + 3 H+, proton [chloroplast] | several | 3.6.3.14 | ATTanz_1_CG10200 and ATTanz_1_CG10460 and ATTanz_1_CG10870 and ATTanz_1_CG10960 and AtCg00130 and AtCg00140 | -
ATPase (reversible) | H2O, water [chloroplast] + Adenosine 5-triphosphate [chloroplast] + 3 H+, proton [chloroplast] + 0.032 prot_G01612 [chloroplast] + 0.0162728 prot_G01615 [chloroplast] + 0.0328775 prot_G01681 [chloroplast] + 0.00481268 prot_G01750 [chloroplast] + 0.0149979 prot_P56759 [chloroplast] + 0.00568091 prot_P56760 [chloroplast] => Adenosine 5-diphosphate [chloroplast] + Orthophosphate [chloroplast] + 4 H+, proton [thylakoidLumen] | several | 3.6.3.14 | ATTanz_1_CG10200 and ATTanz_1_CG10460 and ATTanz_1_CG10870 and ATTanz_1_CG10960 and AtCg00130 and AtCg00140 | -
ATPase | Adenosine 5-diphosphate [chloroplast] + Orthophosphate [chloroplast] + 4 H+, proton [thylakoidLumen] + 0.032 prot_G01637 [chloroplast] + 0.0328775 prot_G01645 [chloroplast] + 0.0162728 prot_G01651 [chloroplast] + 0.00481268 prot_G01660 [chloroplast] + 0.0149979 prot_P56759 [chloroplast] + 0.00568091 prot_P56760 [chloroplast] => H2O, water [chloroplast] + Adenosine 5-triphosphate [chloroplast] + 3 H+, proton [chloroplast] | several | 3.6.3.14 | ATTanz_1_CG10050 and ATTanz_1_CG10060 and ATTanz_1_CG10780 and ATTanz_1_CG10860 and AtCg00130 and AtCg00140 | -
ATPase (reversible) | H2O, water [chloroplast] + Adenosine 5-triphosphate [chloroplast] + 3 H+, proton [chloroplast] + 0.032 prot_G01637 [chloroplast] + 0.0328775 prot_G01645 [chloroplast] + 0.0162728 prot_G01651 [chloroplast] + 0.00481268 prot_G01660 [chloroplast] + 0.0149979 prot_P56759 [chloroplast] + 0.00568091 prot_P56760 [chloroplast] => Adenosine 5-diphosphate [chloroplast] + Orthophosphate [chloroplast] + 4 H+, proton [thylakoidLumen] | several | 3.6.3.14 | ATTanz_1_CG10050 and ATTanz_1_CG10060 and ATTanz_1_CG10780 and ATTanz_1_CG10860 and AtCg00130 and AtCg00140 | -
ATPase | Adenosine 5-diphosphate [chloroplast] + Orthophosphate [chloroplast] + 4 H+, proton [thylakoidLumen] + 0.032 prot_G01612 [chloroplast] + 0.0328775 prot_G01645 [chloroplast] + 0.0162728 prot_G01651 [chloroplast] + 0.00481268 prot_G01687 [chloroplast] + 0.0149979 prot_P56759 [chloroplast] + 0.00568091 prot_P56760 [chloroplast] => H2O, water [chloroplast] + Adenosine 5-triphosphate [chloroplast] + 3 H+, proton [chloroplast] | several | 3.6.3.14 | ATTanz_1_CG10050 and ATTanz_1_CG10060 and ATTanz_1_CG10770 and ATTanz_1_CG10870 and AtCg00130 and AtCg00140 | -
ATPase (reversible) | H2O, water [chloroplast] + Adenosine 5-triphosphate [chloroplast] + 3 H+, proton [chloroplast] + 0.032 prot_G01612 [chloroplast] + 0.0328775 prot_G01645 [chloroplast] + 0.0162728 prot_G01651 [chloroplast] + 0.00481268 prot_G01687 [chloroplast] + 0.0149979 prot_P56759 [chloroplast] + 0.00568091 prot_P56760 [chloroplast] => Adenosine 5-diphosphate [chloroplast] + Orthophosphate [chloroplast] + 4 H+, proton [thylakoidLumen] | several | 3.6.3.14 | ATTanz_1_CG10050 and ATTanz_1_CG10060 and ATTanz_1_CG10770 and ATTanz_1_CG10870 and AtCg00130 and AtCg00140 | -
ATPase | Adenosine 5-diphosphate [chloroplast] + Orthophosphate [chloroplast] + 4 H+, proton [thylakoidLumen] + 0.0328775 prot_G01681 [chloroplast] + 0.00481268 prot_G01758 [chloroplast] + 0.0162728 prot_G01766 [chloroplast] + 0.032 prot_G01773 [chloroplast] + 0.0149979 prot_P56759 [chloroplast] + 0.00568091 prot_P56760 [chloroplast] => H2O, water [chloroplast] + Adenosine 5-triphosphate [chloroplast] + 3 H+, proton [chloroplast] | several | 3.6.3.14 | ATTanz_1_CG10200 and ATTanz_1_CG10210 and ATTanz_1_CG10660 and ATTanz_1_CG10670 and AtCg00130 and AtCg00140 | -
ATPase (reversible) | H2O, water [chloroplast] + Adenosine 5-triphosphate [chloroplast] + 3 H+, proton [chloroplast] + 0.0328775 prot_G01681 [chloroplast] + 0.00481268 prot_G01758 [chloroplast] + 0.0162728 prot_G01766 [chloroplast] + 0.032 prot_G01773 [chloroplast] + 0.0149979 prot_P56759 [chloroplast] + 0.00568091 prot_P56760 [chloroplast] => Adenosine 5-diphosphate [chloroplast] + Orthophosphate [chloroplast] + 4 H+, proton [thylakoidLumen] | several | 3.6.3.14 | ATTanz_1_CG10200 and ATTanz_1_CG10210 and ATTanz_1_CG10660 and ATTanz_1_CG10670 and AtCg00130 and AtCg00140 | -
ATPase | Adenosine 5-diphosphate [chloroplast] + Orthophosphate [chloroplast] + 4 H+, proton [thylakoidLumen] + 0.0328775 prot_G01645 [chloroplast] + 0.0162728 prot_G01651 [chloroplast] + 0.00481268 prot_G01750 [chloroplast] + 0.032 prot_G01773 [chloroplast] + 0.0149979 prot_P56759 [chloroplast] + 0.00568091 prot_P56760 [chloroplast] => H2O, water [chloroplast] + Adenosine 5-triphosphate [chloroplast] + 3 H+, proton [chloroplast] | several | 3.6.3.14 | ATTanz_1_CG10050 and ATTanz_1_CG10060 and ATTanz_1_CG10670 and ATTanz_1_CG10960 and AtCg00130 and AtCg00140 | -
ATPase (reversible) | H2O, water [chloroplast] + Adenosine 5-triphosphate [chloroplast] + 3 H+, proton [chloroplast] + 0.0328775 prot_G01645 [chloroplast] + 0.0162728 prot_G01651 [chloroplast] + 0.00481268 prot_G01750 [chloroplast] + 0.032 prot_G01773 [chloroplast] + 0.0149979 prot_P56759 [chloroplast] + 0.00568091 prot_P56760 [chloroplast] => Adenosine 5-diphosphate [chloroplast] + Orthophosphate [chloroplast] + 4 H+, proton [thylakoidLumen] | several | 3.6.3.14 | ATTanz_1_CG10050 and ATTanz_1_CG10060 and ATTanz_1_CG10670 and ATTanz_1_CG10960 and AtCg00130 and AtCg00140 | -
ATPase | Adenosine 5-diphosphate [chloroplast] + Orthophosphate [chloroplast] + 4 H+, proton [thylakoidLumen] + 0.0328775 prot_G01645 [chloroplast] + 0.0162728 prot_G01651 [chloroplast] + 0.00481268 prot_G01758 [chloroplast] + 0.032 prot_G01770 [chloroplast] + 0.0149979 prot_P56759 [chloroplast] + 0.00568091 prot_P56760 [chloroplast] => H2O, water [chloroplast] + Adenosine 5-triphosphate [chloroplast] + 3 H+, proton [chloroplast] | several | 3.6.3.14 | ATTanz_1_CG10050 and ATTanz_1_CG10060 and ATTanz_1_CG10660 and ATTanz_1_CG10970 and AtCg00130 and AtCg00140 | -
ATPase (reversible) | H2O, water [chloroplast] + Adenosine 5-triphosphate [chloroplast] + 3 H+, proton [chloroplast] + 0.0328775 prot_G01645 [chloroplast] + 0.0162728 prot_G01651 [chloroplast] + 0.00481268 prot_G01758 [chloroplast] + 0.032 prot_G01770 [chloroplast] + 0.0149979 prot_P56759 [chloroplast] + 0.00568091 prot_P56760 [chloroplast] => Adenosine 5-diphosphate [chloroplast] + Orthophosphate [chloroplast] + 4 H+, proton [thylakoidLumen] | several | 3.6.3.14 | ATTanz_1_CG10050 and ATTanz_1_CG10060 and ATTanz_1_CG10660 and ATTanz_1_CG10970 and AtCg00130 and AtCg00140 | -

Subsystem: Lightreactions